One subsystem of Path2Models BMID000000140810, a genome-scale metabolic model of Vibrio cholerae O1 str. 2010EL-1786: 4 reactions and 4 genes.
The model assigns no subsystems; reactions are grouped by the KEGG pathway of their KEGG reaction, so a group may be only a fragment of its pathway. Arrows are two-way because the pipeline did not curate directions.

1. (S)-3-Hydroxybutanoyl-CoA hydro-lyase, EC 4.2.1.-, 4.2.1.116, 4.2.1.17, 4.2.1.55
   H2O + crotonoyl-CoA(4-) ⇌ (S)-3-hydroxybutanoyl-CoA(4-)  (intracellular)
   Genes: Vch1786_I0550 or Vch1786_I2427

2. (S)-3-Hydroxybutanoyl-CoA:NADP+ oxidoreductase, EC 1.1.1.157, 1.1.1.35
   H(+) + acetoacetyl-CoA(4-) + NADPH ⇌ (S)-3-hydroxybutanoyl-CoA(4-) + NADP(+)  (intracellular)
   Genes: Vch1786_I0550 or Vch1786_I2427

3. Acetyl-CoA:acetyl-CoA C-acetyltransferase, EC 2.3.1.16, 2.3.1.9
   CoA + acetoacetyl-CoA(4-) ⇌ 2 acetyl-CoA(4-)  (intracellular)
   Genes: Vch1786_II0374

4. acetaldehyde:NAD+ oxidoreductase (CoA-acetylating), EC 1.2.1.10
   H(+) + NADH(2-) + acetyl-CoA(4-) ⇌ CoA + acetaldehyde + NAD(+)  (intracellular)
   Genes: Vch1786_I1524

Subsystem: Benzoate degradation